One subsystem of KBase model GCF_000196115.1, a genome-scale metabolic model of Rhodopirellula baltica SH 1: 18 reactions and 19 genes.
The model file names no subsystems; reactions are grouped by the subsystem or pathway that their identifiers have in BiGG, VMH, KEGG or MetaCyc, so a group may be only a fragment of its pathway.

- ATP + Shikimate ⇌ ADP + H+ + 3-phosphoshikimate in the cytosol. ATP:shikimate 3-phosphotransferase (EC 2.7.1.71), encoded by RB3471. KEGG R02412.
- Phosphoenolpyruvate + 3-phosphoshikimate ⇌ Phosphate + 5-O--1-Carboxyvinyl-3-phosphoshikimate in the cytosol. Phosphoenolpyruvate:3-phosphoshikimate 5-O-(1-carboxyvinyl)-transferase (EC 2.5.1.19), encoded by RB2278. KEGG R03460.
- 5-O--1-Carboxyvinyl-3-phosphoshikimate → Phosphate + Chorismate in the cytosol. 5-O-(1-Carboxyvinyl)-3-phosphoshikimate phosphate-lyase (chorismate-forming) (EC 4.2.3.5), encoded by RB6822. KEGG R01714.
- L-Glutamine + Chorismate → Pyruvate + L-Glutamate + H+ + Anthranilate in the cytosol. Chorismate pyruvate-lyase (amino-accepting) (EC 4.1.3.27), encoded by RB6300 and RB7967 and RB3936. KEGG R00986.
- Anthranilate + PRPP → PPi + H+ + N-5-phosphoribosyl-anthranilate in the cytosol. N-(5-Phospho-D-ribosyl)anthranilate:pyrophosphate phosphoribosyl-transferase (EC 2.4.2.18), encoded by RB410. KEGG R01073.
- N-5-phosphoribosyl-anthranilate ⇌ 1-(2-carboxyphenylamino)-1-deoxyribulose 5-phosphate in the cytosol. N-(5-Phospho-beta-D-ribosyl)anthranilate ketol-isomerase (EC 5.3.1.24), encoded by RB8913. KEGG R03509.
- H+ + 1-(2-carboxyphenylamino)-1-deoxyribulose 5-phosphate → H2O + CO2 + Indoleglycerol phosphate in the cytosol. 1-(2-Carboxyphenylamino)-1-deoxy-D-ribulose-5-phosphate carboxy-lyase(cyclizing) (EC 4.1.1.48), encoded by RB10114. KEGG R03508.
- Indoleglycerol phosphate ⇌ Glyceraldehyde3-phosphate + indol in the cytosol. (1S,2R)-1-C-(indol-3-yl)glycerol 3-phosphate D-glyceraldehyde-3-phosphate-lyase (EC 4.1.2.8, 4.2.1.20), encoded by RB5560 and RB10650. KEGG R02340.
- L-Serine + indol → H2O + L-Tryptophan in the cytosol. L-serine hydro-lyase (adding indole; L-tryptophan-forming) (EC 4.2.1.122, 4.2.1.20), encoded by RB10650 and RB5560. KEGG R00674.
- Chorismate → Prephenate in the cytosol. Chorismate pyruvatemutase (EC 5.4.99.5), encoded by RB8741. KEGG R01715.
- NAD + Prephenate → NADH + CO2 + p-hydroxyphenylpyruvate in the cytosol. Prephenate:NAD+ oxidoreductase(decarboxylating) (EC 1.3.1.12), encoded by RB5392. KEGG R01728.
- NADP + Prephenate → NADPH + CO2 + p-hydroxyphenylpyruvate in the cytosol. Prephenate:NADP+ oxidoreductase(decarboxylating) (EC 1.3.1.13), encoded by RB5392. KEGG R01730.
- H+ + Prephenate → H2O + CO2 + Phenylpyruvate in the cytosol. prephenate hydro-lyase (decarboxylating; phenylpyruvate-forming) (EC 4.2.1.51, 4.2.1.91), encoded by RB9107. KEGG R01373.
- NH3 + Chorismate → H2O + Pyruvate + H+ + Anthranilate in the cytosol. chorismate pyruvate-lyase (amino-accepting; anthranilate-forming) (EC 4.1.3.27), encoded by RB6300 and RB3936 and RB7967. KEGG R00985.
- NADP + Shikimate ⇌ NADPH + H+ + 3-Dehydroshikimate in the cytosol. Shikimate:NADP+ 3-oxidoreductase (EC 1.1.1.25, 1.1.1.282), encoded by RB6488. KEGG R02413.
- H2O + Phosphoenolpyruvate + D-Erythrose4-phosphate → Phosphate + DAHP in the cytosol. Phosphoenolpyruvate:D-erythrose-4-phosphate C-(1-carboxyvinyl)transferase (phosphate hydrolysing, 2-carboxy-2-oxoethyl-forming) (EC 2.5.1.54, 4.1.2.15), encoded by RB12510 and RB7096. KEGG R01826.
- DAHP → Phosphate + 5-Dehydroquinate in the cytosol. 2-Dehydro-3-deoxy-D-arabino-heptonate 7-phosphate phosphate-lyase (cyclyzing) (EC 4.2.3.4), encoded by RB6147 and RB1898. KEGG R03083.
- 5-Dehydroquinate → H2O + 3-Dehydroshikimate in the cytosol. 3-Dehydroquinate hydro-lyase (EC 4.2.1.10), encoded by RB6488. KEGG R03084.

Subsystem: Phenylalanine, tyrosine and tryptophan biosynthesis